One subsystem of Path2Models BMID000000142181, a genome-scale metabolic model of Ilumatobacter coccineum YM16-304: 25 reactions and 32 genes.
The model assigns no subsystems; reactions are grouped by the KEGG pathway of their KEGG reaction, so a group may be only a fragment of its pathway. Arrows are two-way because the pipeline did not curate directions.

reaction | equation | compartment | EC | gene rule | PMID
oxalosuccinate carboxy-lyase (2-oxoglutarate-forming) | H(+) + oxalatosuccinate(3-) ⇌ CO(2) + 2-oxoglutarate | intracellular | 1.1.1.41, 1.1.1.42, 4.1.1.- | YM304_21210 | -
2-oxoglutarate:ferredoxin oxidoreductase (decarboxylating) | 2 H(+) + CO(2) + 2 reduced ferredoxin + succinyl-CoA(5-) ⇌ CoA + 2 oxidized ferredoxin + 2-oxoglutarate | intracellular | 1.2.7.3 | YM304_26890 or YM304_26900 or YM304_23290 or YM304_28810 or YM304_29650 or YM304_29660 | -
R00621 | 2 H(+) + 2-oxoglutarate + Thiamine diphosphate ⇌ CO(2) + 3-Carboxy-1-hydroxypropyl-ThPP | intracellular | 1.2.4.2 | YM304_23290 or YM304_26890 or YM304_26900 or YM304_28810 or YM304_29650 or YM304_29660 | -
R03316 | [Dihydrolipoyllysine-residue succinyltransferase] S-succinyldihydrolipoyllysine + Thiamine diphosphate ⇌ 3-Carboxy-1-hydroxypropyl-ThPP + Enzyme N6-(lipoyl)lysine | intracellular | 1.2.4.2 | YM304_23290 or YM304_26890 or YM304_26900 or YM304_28810 or YM304_29650 or YM304_29660 | -
R03270 | H(+) + [Dihydrolipoyllysine-residue acetyltransferase] S-acetyldihydrolipoyllysine + Thiamine diphosphate ⇌ 2-Hydroxyethyl-ThPP + Enzyme N6-(lipoyl)lysine | intracellular | 1.2.4.1 | YM304_02850 or YM304_08510 or YM304_08520 or YM304_29840 or YM304_08490 or YM304_28810 or YM304_29660 | -
pyruvate:thiamin diphosphate acetaldehydetransferase (decarboxylating) | H(+) + H(+) + pyruvate + Thiamine diphosphate ⇌ CO(2) + 2-Hydroxyethyl-ThPP | intracellular | 1.2.4.1, 2.2.1.6, 4.1.1.1 | YM304_02850 or YM304_08510 or YM304_08520 or YM304_29840 or YM304_11430 or YM304_11440 or YM304_08490 or YM304_28810 or YM304_29660 | -
GTP:oxaloacetate carboxy-lyase (adding GTP;phosphoenolpyruvate-forming) | H(+) + oxaloacetate + GTP ⇌ CO(2) + GDP(2-) + phosphoenolpyruvate | intracellular | 4.1.1.32 | YM304_18480 or YM304_18890 | -
ITP:oxaloacetate carboxy-lyase (adding ITP; phosphoenolpyruvate-forming) | H(+) + CO(2) + phosphoenolpyruvate + IDP ⇌ ITP(3-) + oxaloacetate | intracellular | 4.1.1.32, 4.1.1.49 | YM304_18480 or YM304_18890 | -
Succinate:CoA ligase (IDP-forming) | H(+) + phosphate + IDP + succinyl-CoA(5-) ⇌ CoA + succinate(2-) + ITP(3-) | intracellular | 6.2.1.4 | YM304_36090 or YM304_36100 | -
Succinate:CoA ligase (ADP-forming) | ADP + phosphate + succinyl-CoA(5-) ⇌ CoA + succinate(2-) + ATP | intracellular | 6.2.1.4, 6.2.1.5 | YM304_36090 or YM304_36100 | -
Succinate:CoA ligase (GDP-forming) | H(+) + CoA + succinate(2-) + GTP ⇌ GDP(2-) + phosphate + succinyl-CoA(5-) | intracellular | 6.2.1.4 | YM304_36090 or YM304_36100 | -
succinyl-CoA:enzyme N6-(dihydrolipoyl)lysine S-succinyltransferase | dihydrolipoylprotein + succinyl-CoA(5-) ⇌ CoA + [Dihydrolipoyllysine-residue succinyltransferase] S-succinyldihydrolipoyllysine | intracellular | 2.3.1.61 | YM304_29650 or YM304_23290 or YM304_26890 or YM304_26900 or YM304_28810 or YM304_29660 | -
Succinate:ubiquinone oxidoreductase | succinate(2-) + Ubiquinone ⇌ Ubiquinol + fumarate(2-) | intracellular | 1.3.5.1 | YM304_07470 or YM304_07480 or YM304_07490 | -
(S)-malate hydro-lyase (fumarate-forming) | H2O + fumarate(2-) ⇌ (S)-malate | intracellular | 4.2.1.2 | YM304_06050 or YM304_13930 | -
(S)-malate:NAD+ oxidoreductase | H(+) + NADH(2-) + oxaloacetate ⇌ NAD(+) + (S)-malate | intracellular | 1.1.1.299, 1.1.1.37, 1.1.1.38 | YM304_07280 | -
enzyme N6-(dihydrolipoyl)lysine:NAD+ oxidoreductase | H(+) + NADH(2-) + Enzyme N6-(lipoyl)lysine ⇌ dihydrolipoylprotein + NAD(+) | intracellular | 1.8.1.4 | YM304_28810 or YM304_29660 or YM304_23290 or YM304_26890 or YM304_26900 or YM304_29650 or YM304_17900 or YM304_17910 or YM304_17920 or YM304_38990 or YM304_02850 or YM304_08490 or YM304_08510 or YM304_08520 or YM304_29840 | -
acetyl-CoA:enzyme N6-(dihydrolipoyl)lysine S-acetyltransferase | dihydrolipoylprotein + acetyl-CoA(4-) ⇌ CoA + [Dihydrolipoyllysine-residue acetyltransferase] S-acetyldihydrolipoyllysine | intracellular | 2.3.1.12 | YM304_08490 or YM304_02850 or YM304_08510 or YM304_08520 or YM304_28810 or YM304_29660 or YM304_29840 | -
Isocitrate:NAD+ oxidoreductase (decarboxylating) | NAD(+) + isocitrate(3-) ⇌ NADH(2-) + CO(2) + 2-oxoglutarate | intracellular | 1.1.1.286, 1.1.1.41 | YM304_21210 | -
pyruvate:ferredoxin 2-oxidoreductase (CoA-acetylating) | H(+) + CO(2) + reduced ferredoxin + acetyl-CoA(4-) ⇌ CoA + oxidized ferredoxin + pyruvate | intracellular | 1.2.7.-, 1.2.7.1 | YM304_02850 or YM304_08490 or YM304_08510 or YM304_08520 or YM304_28810 or YM304_29660 or YM304_29840 | -
ATP:oxaloacetate carboxy-lyase (transphosphorylating;phosphoenolpyruvate-forming) | CO(2) + ADP + phosphoenolpyruvate ⇌ ATP + oxaloacetate | intracellular | 4.1.1.49 | YM304_18480 or YM304_18890 | -
acetyl-CoA:oxaloacetate C-acetyltransferase (thioester-hydrolysing) | H2O + acetyl-CoA(4-) + oxaloacetate ⇌ H(+) + CoA + citrate | intracellular | 2.3.3.1, 2.3.3.3, 4.1.3.7 | YM304_21230 or YM304_33840 or YM304_14280 | -
citrate hydro-lyase (cis-aconitate-forming) | H2O + cis-aconitate(3-) ⇌ citrate | intracellular | 4.2.1.3, 4.2.1.4 | YM304_24390 | -
acetyl-CoA:oxaloacetate C-acetyltransferase [(pro-S)-carboxymethyl-forming, ADP-phosphorylating] | CoA + citrate + ATP ⇌ acetyl-CoA(4-) + oxaloacetate + ADP + phosphate | intracellular | 2.3.3.8, 4.1.3.6 | YM304_21230 or YM304_33840 or YM304_14280 | -
Isocitrate:NADP+ oxidoreductase | H(+) + oxalatosuccinate(3-) + NADPH ⇌ NADP(+) + isocitrate(3-) | intracellular | 1.1.1.42 | YM304_21210 | -
isocitrate hydro-lyase (cis-aconitate-forming) | H2O + cis-aconitate(3-) ⇌ isocitrate(3-) | intracellular | 4.2.1.3 | YM304_24390 | -

Subsystem: Citrate cycle (TCA cycle)